Reactions with no subsystem in an organism or community that the file does not name (part 115 of 162)
Subsystem of consensus_com (YunliEricHsieh/IMIC), a genome-scale metabolic model of an organism or community that the file does not name. It holds 46886 reactions and 11786 genes.

32191. MNXR104876_c14
   H2O + MNXM8 + MNXM940 → 2 MNXM1 + MNXM10 + MNXM738927  (cytosol_14)
   Genes: HLV39_RS00420 or HLV39_RS00495 or HLV39_RS01365 or HLV39_RS05430 or HLV39_RS06605 or HLV39_RS08530 or HLV39_RS12500 or HLV39_RS13475 or HLV39_RS13930 or HLV39_RS14040

32192. MNXR100698_c14
   MNXM8 + MNXM736064 → 2 MNXM1 + MNXM10 + MNXM848  (cytosol_14)
   Genes: HLV39_RS15205

32193. MNXR105358_c14
   H2O + MNXM8 + MNXM305 → 2 MNXM1 + MNXM10 + MNXM1572  (cytosol_14)
   Genes: HLV39_RS00420 or HLV39_RS00495 or HLV39_RS01365 or HLV39_RS05430 or HLV39_RS06605 or HLV39_RS08530 or HLV39_RS12500 or HLV39_RS13475 or HLV39_RS13930 or HLV39_RS14040

32194. MNXR109412_c14
   H2O + MNXM8 + MNXM2992 → 2 MNXM1 + MNXM10 + MNXM1103496  (cytosol_14)
   Genes: HLV39_RS00420 or HLV39_RS00495 or HLV39_RS01365 or HLV39_RS05430 or HLV39_RS08530 or HLV39_RS12500 or HLV39_RS13475

32195. MNXR100670_c14
   H2O + MNXM8 + MNXM2927 → 2 MNXM1 + MNXM10 + MNXM5467  (cytosol_14)
   Genes: HLV39_RS00420 or HLV39_RS00495 or HLV39_RS01365 or HLV39_RS05430 or HLV39_RS06605 or HLV39_RS08530 or HLV39_RS12500 or HLV39_RS13475 or HLV39_RS13930

32196. MNXR109761_c14
   MNXM8 + MNXM759 → MNXM1 + MNXM10 + MNXM1979  (cytosol_14)
   Genes: HLV39_RS00890

32197. MNXR105208_c14
   H2O + MNXM8 + MNXM754 → 2 MNXM1 + MNXM10 + MNXM982  (cytosol_14)
   Genes: HLV39_RS13930

32198. MNXR96813_c14
   H2O + MNXM8 + MNXM858 → 2 MNXM1 + MNXM10 + MNXM573  (cytosol_14)
   Genes: HLV39_RS01090

32199. MNXR110812_c14
   MNXM8 + MNXM5666 → 2 MNXM1 + MNXM10 + MNXM3108  (cytosol_14)
   Genes: HLV39_RS00420 or HLV39_RS00495 or HLV39_RS05430 or HLV39_RS08530 or HLV39_RS12500 or HLV39_RS13475 or HLV39_RS13930

32200. MNXR142626_c14
   H2O + MNXM8 + MNXM1105983 → 4 MNXM1 + MNXM1104391 + MNXM10 + 2 MNXM39  (cytosol_14)
   Genes: HLV39_RS14405

32201. MNXR188483_c14
   MNXM8 + MNXM1103553 → MNXM1 + MNXM5 + MNXM1103285  (cytosol_14)
   Genes: HLV39_RS12605

32202. MNXR101885_c14
   MNXM8 + MNXM344 → MNXM1 + MNXM5 + MNXM436  (cytosol_14)
   Genes: HLV39_RS12605

32203. MNXR101886_c14
   MNXM8 + MNXM360 → MNXM1 + MNXM5 + MNXM411  (cytosol_14)
   Genes: HLV39_RS12605

32204. MNXR101887_c14
   MNXM8 + MNXM394 → MNXM1 + MNXM5 + MNXM152  (cytosol_14)
   Genes: HLV39_RS12605

32205. MNXR113436_c14
   MNXM8 + MNXM741109 → MNXM10 + MNXM13 + MNXM404  (cytosol_14)
   Genes: HLV39_RS03055 or HLV39_RS13870

32206. MNXR109874_c14
   MNXM8 + MNXM759 → MNXM10 + MNXM13 + MNXM1213  (cytosol_14)
   Genes: HLV39_RS00890

32207. MNXR109875_c14
   MNXM622 + MNXM1213 → MNXM1 + 2 H2O + MNXM9 + MNXM454  (cytosol_14)
   Genes: HLV39_RS13760

32208. MNXR115731_c14
   MNXM8 + MNXM10094 → MNXM1 + MNXM10 + MNXM8125  (cytosol_14)
   Genes: HLV39_RS12615

32209. MNXR152949_c14
   H2O + MNXM8 + MNXM1745 → 2 MNXM1 + MNXM10 + MNXM728089  (cytosol_14)
   Genes: HLV39_RS13930 and HLV39_RS01090 and HLV39_RS06605 and HLV39_RS12500 and HLV39_RS00495

32210. MNXR189125_c14
   H2O + MNXM8 + MNXM728337 → MNXM1 + MNXM10 + MNXM729302 + MNXM1103447  (cytosol_14)
   Genes: HLV39_RS06785

32211. MNXR95709_c14_r
   MNXM8 + MNXM89612 → MNXM1 + MNXM10 + MNXM435  (cytosol_14)
   Genes: HLV39_RS00420 or HLV39_RS00495 or HLV39_RS02575 or HLV39_RS03215 or HLV39_RS10030 or HLV39_RS10545 or HLV39_RS13935

32212. MNXR192398_c14_r
   MNXM8 + MNXM1107675 → MNXM1 + MNXM10 + MNXM1106  (cytosol_14)

32213. MNXR95149_c14
   H2O + MNXM735438 + MNXM1106 → MNXM310 + MNXM729302 + MNXM732620  (cytosol_14)

32214. MNXR100745_c14_r
   MNXM147789 + MNXM8 → MNXM1 + MNXM10 + MNXM147794  (cytosol_14)
   Genes: HLV39_RS04235 or HLV39_RS12780

32215. MNXR135779_c14_r
   MNXM8 + MNXM1469 → MNXM1 + MNXM10 + MNXM5960  (cytosol_14)
   Genes: HLV39_RS03150

32216. MNXR135783_c14_r
   MNXM8 + MNXM162372 → MNXM1 + MNXM10 + MNXM5961  (cytosol_14)
   Genes: HLV39_RS03150

32217. MNXR191116_c14
   H2O + MNXM731697 → MNXM9 + MNXM1107955  (cytosol_14)
   Genes: HLV39_RS14500

32218. MNXR151867_c14_r
   MNXM739659 → MNXM733314  (cytosol_14)
   Genes: HLV39_RS14485

32219. MNXR146573_c14_r
   MNXM739945 → MNXM77  (cytosol_14)
   Genes: HLV39_RS00180

32220. MNXR146101_c14_r
   MNXM732594 → MNXM1108138  (cytosol_14)

32221. MNXR102356_c14
   H2O + MNXM90511 → MNXM3775 + MNXM1 + MNXM9  (cytosol_14)

32222. MNXR102350_c14
   H2O + MNXM731668 → MNXM3132 + MNXM9  (cytosol_14)

32223. MNXR102046_c14
   H2O + MNXM360 → MNXM1 + MNXM9 + MNXM411  (cytosol_14)

32224. MNXR146330_c14
   MNXM741333 + MNXM1102191 → H2O + MNXM729075 + MNXM411  (cytosol_14)
   Genes: HLV39_RS13580 or HLV39_RS13225

32225. MNXR146329_c14
   MNXM741334 + MNXM1102191 → H2O + MNXM411 + MNXM729079  (cytosol_14)
   Genes: HLV39_RS02210 and HLV39_RS02215

32226. MNXR153200_c14
   MNXM337 → MNXM737312  (cytosol_14)
   Genes: HLV39_RS04760 or HLV39_RS09050

32227. MNXR147400_c14_r
   MNXM1108206 + MNXM737312 → MNXM46 + MNXM696  (cytosol_14)
   Genes: HLV39_RS06440

32228. MNXR96711_c14
   MNXM337 → MNXM164 + MNXM23  (cytosol_14)
   Genes: HLV39_RS01180

32229. MNXR110956_c14
   MNXM164 + MNXM741170 → MNXM1 + MNXM11 + MNXM733462  (cytosol_14)
   Genes: HLV39_RS01185

32230. MNXR100784_c14
   MNXM337 → MNXM799  (cytosol_14)

32231. MNXR191964_c14
   H2O + MNXM799 → MNXM23 + MNXM1107702  (cytosol_14)
   Genes: HLV39_RS11870

32232. MNXR191965_c14
   H2O + MNXM799 → MNXM23 + MNXM1107703  (cytosol_14)
   Genes: HLV39_RS08505 and HLV39_RS04065

32233. MNXR100784_c14_r
   MNXM799 → MNXM337  (cytosol_14)

32234. MNXR152791_c14
   H2O + MNXM73 + MNXM1105881 → MNXM9 + MNXM1106046  (cytosol_14)
   Genes: HLV39_RS03225

32235. MNXR173246_c14
   H2O + MNXM73 + MNXM1105881 → MNXM9 + MNXM1106048  (cytosol_14)
   Genes: HLV39_RS03225

32236. MNXR190121_c14
   H2O + MNXM73 + MNXM1105881 → MNXM9 + MNXM1106047  (cytosol_14)
   Genes: HLV39_RS03225

32237. MNXR97932_c14_r
   H2O + MNXM73 → MNXM275  (cytosol_14)
   Genes: HLV39_RS05135

32238. MNXR97932_c14
   MNXM275 → H2O + MNXM73  (cytosol_14)
   Genes: HLV39_RS05135

32239. MNXR102547_c14
   MNXM275 → MNXM727604  (cytosol_14)
   Genes: HLV39_RS05600

32240. MNXR102547_c14_r
   MNXM727604 → MNXM275  (cytosol_14)
   Genes: HLV39_RS05600

32241. MNXR173048_c14_r
   MNXM158 + MNXM1108051 → H2O + MNXM1103104  (cytosol_14)
   Genes: HLV39_RS00230

32242. MNXR173048_c14
   H2O + MNXM1103104 → MNXM158 + MNXM1108051  (cytosol_14)
   Genes: HLV39_RS00230

32243. MNXR173147_c14_r
   MNXM158 + MNXM3548 → H2O + MNXM1103104  (cytosol_14)
   Genes: HLV39_RS00230

32244. MNXR173147_c14
   H2O + MNXM1103104 → MNXM158 + MNXM3548  (cytosol_14)
   Genes: HLV39_RS00230

32245. MNXR151353_c14
   H2O + MNXM729216 → MNXM1105999 + MNXM731834  (cytosol_14)

32246. MNXR95804_c14_r
   MNXM1105999 → MNXM1105998  (cytosol_14)

32247. MNXR95804_c14
   MNXM1105998 → MNXM1105999  (cytosol_14)

32248. MNXR150153_c14
   H2O + MNXM728540 → MNXM1 + MNXM750 + MNXM740696  (cytosol_14)

32249. MNXR176573_c14
   MNXM728540 + MNXM97327 → MNXM1 + MNXM740696 + MNXM97429  (cytosol_14)
   Genes: HLV39_RS13210

32250. MNXR135845_c14
   H2O + MNXM91047 → 2 MNXM1 + MNXM66 + MNXM900  (cytosol_14)
   Genes: HLV39_RS06970

32251. MNXR145115_c14
   H2O + MNXM734941 → MNXM1 + MNXM66 + MNXM218  (cytosol_14)
   Genes: HLV39_RS09055

32252. MNXR136556_c14_r
   MNXM741553 + MNXM153 → MNXM76 + MNXM315  (cytosol_14)
   Genes: HLV39_RS13855

32253. MNXR103270_c14
   MNXM737787 + MNXM736316 → MNXM1 + MNXM1103302 + MNXM7660  (cytosol_14)
   Genes: HLV39_RS15720

32254. MNXR146410_c14
   MNXM737787 → MNXM729302 + MNXM23  (cytosol_14)
   Genes: HLV39_RS00625

32255. MNXR146414_c14
   MNXM737787 + MNXM730763 → H2O + MNXM741553 + MNXM739946  (cytosol_14)
   Genes: HLV39_RS03085 and HLV39_RS03080

32256. MNXR112540_c14
   MNXM737787 + MNXM1103753 → H2O + MNXM29 + MNXM1103747  (cytosol_14)
   Genes: HLV39_RS14250

32257. MNXR136227_c14
   MNXM737787 + MNXM8380 → 2 MNXM1 + MNXM1103302 + MNXM11395  (cytosol_14)
   Genes: HLV39_RS15720

32258. MNXR136224_c14
   MNXM737787 + MNXM8382 → 2 MNXM1 + MNXM1103302 + MNXM11399  (cytosol_14)
   Genes: HLV39_RS15720

32259. MNXR135986_c14
   MNXM737787 + MNXM736330 → 2 MNXM1 + MNXM1103302 + MNXM92581  (cytosol_14)
   Genes: HLV39_RS15720

32260. MNXR135988_c14
   MNXM737787 + MNXM736318 → 2 MNXM1 + MNXM1103302 + MNXM92576  (cytosol_14)
   Genes: HLV39_RS15720

32261. MNXR136226_c14
   MNXM737787 + MNXM8378 → 2 MNXM1 + MNXM1103302 + MNXM11361  (cytosol_14)
   Genes: HLV39_RS15720

32262. MNXR136223_c14
   MNXM737787 + MNXM8377 → 2 MNXM1 + MNXM1103302 + MNXM11359  (cytosol_14)
   Genes: HLV39_RS15720

32263. MNXR135889_c14
   H2O + MNXM146499 → MNXM1 + MNXM1106891 + MNXM900  (cytosol_14)
   Genes: HLV39_RS06970

32264. MNXR135787_c14_r
   MNXM8 + MNXM728703 → MNXM1 + MNXM10 + MNXM5958  (cytosol_14)
   Genes: HLV39_RS03150

32265. MNXR145013_c14_r
   MNXM8 + MNXM728793 → MNXM1 + MNXM10 + MNXM172  (cytosol_14)
   Genes: HLV39_RS00420 or HLV39_RS01365 or HLV39_RS08530 or HLV39_RS12500 or HLV39_RS13475 or HLV39_RS13930

32266. MNXR135785_c14_r
   MNXM8 + MNXM162484 → MNXM1 + MNXM10 + MNXM728720  (cytosol_14)
   Genes: HLV39_RS03150

32267. MNXR135891_c14
   H2O + MNXM146500 → MNXM1 + MNXM1106891 + MNXM65309  (cytosol_14)
   Genes: HLV39_RS06970

32268. MNXR145469_c14
   H2O + MNXM34811 → MNXM1 + MNXM236 + MNXM734941  (cytosol_14)
   Genes: HLV39_RS06970

32269. MNXR145465_c14
   H2O + MNXM732966 → 2 MNXM1 + MNXM108 + MNXM66  (cytosol_14)
   Genes: HLV39_RS06970

32270. MNXR135890_c14
   H2O + MNXM146501 → MNXM1 + MNXM236 + MNXM1106891  (cytosol_14)
   Genes: HLV39_RS06970

32271. MNXR153211_c14_r
   MNXM89612 + MNXM736425 → 2 MNXM734041  (cytosol_14)

32272. MNXR153211_c14
   2 MNXM734041 → MNXM89612 + MNXM736425  (cytosol_14)

32273. MNXR151539_c14_r
   MNXM1101258 → MNXM1104529  (cytosol_14)
   Genes: HLV39_RS02765 or HLV39_RS09780

32274. MNXR152866_c14
   MNXM418 + MNXM1094289 → MNXM1 + MNXM26 + MNXM732926  (cytosol_14)
   Genes: HLV39_RS13770

32275. MNXR152929_c14
   MNXM418 + MNXM741334 + MNXM1094289 → MNXM1 + MNXM26 + MNXM726339 + MNXM738068 + MNXM729079  (cytosol_14)
   Genes: HLV39_RS03115 or HLV39_RS13770 or HLV39_RS13335

32276. MNXR152863_c14
   MNXM418 + MNXM741486 → MNXM1 + MNXM26 + MNXM732924  (cytosol_14)
   Genes: HLV39_RS13770

32277. MNXR111672_c14_r
   MNXM738112 → H2O + MNXM737888  (cytosol_14)
   Genes: HLV39_RS04235 or HLV39_RS09980 or HLV39_RS10095 or HLV39_RS11610 and HLV39_RS10280

32278. MNXR111672_c14
   H2O + MNXM737888 → MNXM738112  (cytosol_14)
   Genes: HLV39_RS04235 or HLV39_RS09980 or HLV39_RS10095 or HLV39_RS11610 and HLV39_RS10280

32279. MNXR151843_c14
   3 H2O + MNXM397 → 2 MNXM1 + 3 MNXM9 + MNXM730301  (cytosol_14)
   Genes: HLV39_RS05110

32280. MNXR151401_c14
   MNXM730301 → MNXM734590 + MNXM728662  (cytosol_14)

32281. MNXR189060_c14_r
   MNXM4269 → MNXM1102965  (cytosol_14)
   Genes: HLV39_RS01785

32282. MNXR104313_c14
   MNXM738702 + MNXM732923 → MNXM5 + MNXM741486 + MNXM1105732  (cytosol_14)
   Genes: HLV39_RS05695

32283. MNXR151702_c14
   H2O + MNXM2927 → MNXM1 + MNXM39 + MNXM1103979  (cytosol_14)
   Genes: HLV39_RS05435

32284. MNXR191156_c14
   MNXM738702 + MNXM735438 + MNXM1174 → H2O + MNXM5 + MNXM1107209  (cytosol_14)
   Genes: HLV39_RS06365

32285. MNXR150238_c14
   MNXM1102094 + MNXM1107699 → MNXM733538 + MNXM728436  (cytosol_14)
   Genes: HLV39_RS07055

32286. MNXR150238_c14_r
   MNXM733538 + MNXM728436 → MNXM1102094 + MNXM1107699  (cytosol_14)
   Genes: HLV39_RS07055

32287. MNXR148788_c14
   MNXM1107699 + MNXM729116 → MNXM733538 + MNXM165114  (cytosol_14)
   Genes: HLV39_RS07055

32288. MNXR148788_c14_r
   MNXM733538 + MNXM165114 → MNXM1107699 + MNXM729116  (cytosol_14)
   Genes: HLV39_RS07055

32289. MNXR150243_c14_r
   MNXM733538 + MNXM730773 → MNXM162437 + MNXM727589  (cytosol_14)
   Genes: HLV39_RS07055

32290. MNXR150243_c14
   MNXM162437 + MNXM727589 → MNXM733538 + MNXM730773  (cytosol_14)
   Genes: HLV39_RS07055

32291. MNXR151207_c14
   MNXM735438 + MNXM726800 → MNXM1 + MNXM726882  (cytosol_14)

32292. MNXR138519_c14
   H2O + MNXM726882 → MNXM1 + MNXM737340 + MNXM733877  (cytosol_14)

32293. MNXR126136_c14
   H2O + MNXM733877 → MNXM1176  (cytosol_14)
   Genes: HLV39_RS05440 or HLV39_RS05455

32294. MNXR152601_c14
   MNXM735438 + MNXM645 → MNXM1 + MNXM730492  (cytosol_14)

32295. MNXR145006_c14
   H2O + MNXM735438 + MNXM731265 → MNXM729302 + MNXM732620 + MNXM1378  (cytosol_14)

32296. MNXR192003_c14
   MNXM738702 + 2 MNXM735438 + 2 MNXM1107902 → MNXM1 + MNXM5 + 2 MNXM732398  (cytosol_14)
   Genes: HLV39_RS08160

32297. MNXR103355_c14
   H2O + MNXM735438 + MNXM366 → MNXM729302 + MNXM732620 + MNXM161  (cytosol_14)
   Genes: HLV39_RS10935

32298. MNXR103381_c14
   MNXM735438 + MNXM888 → MNXM1 + MNXM2024  (cytosol_14)

32299. MNXR101944_c14
   H2O + MNXM2024 → MNXM1 + MNXM39 + MNXM902  (cytosol_14)

32300. MNXR145500_c14
   H2O + MNXM902 → MNXM729302 + MNXM1239  (cytosol_14)

32301. MNXR104272_c14
   H2O + MNXM735438 + MNXM300 → MNXM29 + MNXM732620 + MNXM736417  (cytosol_14)

32302. MNXR146721_c14
   H2O + MNXM735438 + MNXM1105965 → MNXM1 + MNXM732620 + MNXM1137  (cytosol_14)
   Genes: HLV39_RS01590

32303. MNXR100652_c14
   H2O + MNXM1137 → MNXM1805  (cytosol_14)

32304. MNXR110387_c14
   MNXM1805 → MNXM13 + MNXM114184  (cytosol_14)

32305. MNXR100652_c14_r
   MNXM1805 → H2O + MNXM1137  (cytosol_14)

32306. MNXR110012_c14
   H2O + MNXM1137 → MNXM1 + MNXM13 + MNXM114184  (cytosol_14)

32307. MNXR134600_c14
   H2O + MNXM1137 → MNXM1 + MNXM13 + MNXM738834  (cytosol_14)

32308. MNXR95769_c14
   H2O + MNXM738834 → MNXM1 + MNXM584  (cytosol_14)
   Genes: HLV39_RS07765

32309. MNXR102013_c14
   MNXM735438 + 2 MNXM9868 → 2 MNXM1 + 2 MNXM107 + 2 MNXM398  (cytosol_14)
   Genes: HLV39_RS03510 or HLV39_RS06390 or HLV39_RS09935 or HLV39_RS10215

32310. MNXR132746_c14
   MNXM735438 + 2 MNXM90 → 2 H2O + 2 MNXM457  (cytosol_14)
   Genes: HLV39_RS13470

32311. MNXR111779_c14
   H2O + MNXM735438 + MNXM457 → MNXM1 + MNXM732620 + MNXM289  (cytosol_14)
   Genes: HLV39_RS13470

32312. MNXR136758_c14
   H2O + MNXM457 + MNXM601 → MNXM1 + MNXM289 + MNXM765  (cytosol_14)
   Genes: HLV39_RS13470

32313. MNXR100338_c14
   MNXM735438 + MNXM222 → MNXM732620 + MNXM69  (cytosol_14)
   Genes: HLV39_RS04045 or HLV39_RS07230 or HLV39_RS08755 and HLV39_RS06985

32314. MNXR153135_c14
   MNXM735438 + MNXM731896 → MNXM1 + MNXM726701  (cytosol_14)
   Genes: HLV39_RS05425

32315. MNXR106793_c14
   MNXM735438 + MNXM90 → MNXM732620 + MNXM457  (cytosol_14)
   Genes: HLV39_RS13470

32316. MNXR103363_c14
   MNXM735438 + MNXM419 → MNXM732620 + MNXM311  (cytosol_14)
   Genes: HLV39_RS10935 or HLV39_RS13470

32317. MNXR104481_c14
   H2O + MNXM735438 + MNXM124 → MNXM732620 + MNXM422 + MNXM350  (cytosol_14)
   Genes: HLV39_RS03570

32318. MNXR94687_c14
   H2O + MNXM735438 + MNXM350 → MNXM729302 + MNXM732620 + MNXM736082  (cytosol_14)

32319. MNXR95850_c14
   H2O + MNXM735438 + MNXM635 → MNXM729302 + MNXM732620 + MNXM1745  (cytosol_14)

32320. MNXR104952_c14
   H2O + MNXM735438 + MNXM806 → MNXM729302 + MNXM732620 + MNXM518  (cytosol_14)
   Genes: HLV39_RS00885 and HLV39_RS00625 or HLV39_RS00220 or HLV39_RS00340 or HLV39_RS00420 or HLV39_RS00495 or HLV39_RS01365 or HLV39_RS01460 or HLV39_RS04230 or HLV39_RS03115 or HLV39_RS04350 or HLV39_RS05045 or HLV39_RS05650 or HLV39_RS05430 or HLV39_RS06440 or HLV39_RS06605 or HLV39_RS08530 or HLV39_RS08920 or HLV39_RS08745 or HLV39_RS09070 or HLV39_RS10125 or HLV39_RS10110 or HLV39_RS09985 or HLV39_RS09990 or HLV39_RS10300 or HLV39_RS11605 or HLV39_RS12125 or HLV39_RS12785 or HLV39_RS12500 or HLV39_RS14070 or HLV39_RS13335 or HLV39_RS13475 or HLV39_RS13930 or HLV39_RS13935 or HLV39_RS13470 or HLV39_RS14310 or HLV39_RS15500 or HLV39_RS15580 and HLV39_RS04195 and HLV39_RS03045 or HLV39_RS05950 or HLV39_RS08645 or HLV39_RS13180 and HLV39_RS05965 and HLV39_RS05580 or HLV39_RS08960

32321. MNXR104996_c14
   H2O + MNXM735438 + MNXM603 → MNXM729302 + MNXM732620 + MNXM479  (cytosol_14)
   Genes: HLV39_RS00885 and HLV39_RS00625 or HLV39_RS00220 or HLV39_RS00340 or HLV39_RS00420 or HLV39_RS00495 or HLV39_RS01365 or HLV39_RS01460 or HLV39_RS04230 or HLV39_RS03115 or HLV39_RS04350 or HLV39_RS05045 or HLV39_RS05650 or HLV39_RS05430 or HLV39_RS06440 or HLV39_RS06605 or HLV39_RS08530 or HLV39_RS08920 or HLV39_RS08745 or HLV39_RS09070 or HLV39_RS10125 or HLV39_RS10110 or HLV39_RS09985 or HLV39_RS09990 or HLV39_RS10300 or HLV39_RS11605 or HLV39_RS12125 or HLV39_RS12785 or HLV39_RS12500 or HLV39_RS14070 or HLV39_RS13335 or HLV39_RS13475 or HLV39_RS13930 or HLV39_RS13935 or HLV39_RS13470 or HLV39_RS14310 or HLV39_RS15500 or HLV39_RS15580 and HLV39_RS04195 and HLV39_RS03045 or HLV39_RS05950 or HLV39_RS08645 or HLV39_RS13180 and HLV39_RS05965 and HLV39_RS05580 or HLV39_RS08960

32322. MNXR94988_c14
   H2O + MNXM735438 + MNXM31869 → MNXM729302 + MNXM732620 + MNXM1633  (cytosol_14)
   Genes: HLV39_RS00885 and HLV39_RS00625 or HLV39_RS00220 or HLV39_RS00340 or HLV39_RS00420 or HLV39_RS00495 or HLV39_RS01365 or HLV39_RS01460 or HLV39_RS04230 or HLV39_RS03115 or HLV39_RS04350 or HLV39_RS05045 or HLV39_RS05650 or HLV39_RS05430 or HLV39_RS06440 or HLV39_RS06605 or HLV39_RS08530 or HLV39_RS08920 or HLV39_RS08745 or HLV39_RS09070 or HLV39_RS10125 or HLV39_RS10110 or HLV39_RS09985 or HLV39_RS09990 or HLV39_RS10300 or HLV39_RS11605 or HLV39_RS12125 or HLV39_RS12785 or HLV39_RS12500 or HLV39_RS14070 or HLV39_RS13335 or HLV39_RS13475 or HLV39_RS13930 or HLV39_RS13935 or HLV39_RS13470 or HLV39_RS14310 or HLV39_RS15500 or HLV39_RS15580 and HLV39_RS04195 and HLV39_RS03045 or HLV39_RS05950 or HLV39_RS08645 or HLV39_RS13180 and HLV39_RS05965 and HLV39_RS05580 or HLV39_RS08960

32323. MNXR102461_c14
   H2O + MNXM735438 + MNXM660 → MNXM729302 + MNXM732620 + MNXM473  (cytosol_14)
   Genes: HLV39_RS00885 and HLV39_RS00625 or HLV39_RS00220 or HLV39_RS00340 or HLV39_RS00420 or HLV39_RS00495 or HLV39_RS01365 or HLV39_RS01460 or HLV39_RS04230 or HLV39_RS03115 or HLV39_RS04350 or HLV39_RS05045 or HLV39_RS05650 or HLV39_RS05430 or HLV39_RS06440 or HLV39_RS06605 or HLV39_RS08530 or HLV39_RS08920 or HLV39_RS08745 or HLV39_RS09070 or HLV39_RS10125 or HLV39_RS10110 or HLV39_RS09985 or HLV39_RS09990 or HLV39_RS10300 or HLV39_RS11605 or HLV39_RS12125 or HLV39_RS12785 or HLV39_RS12500 or HLV39_RS14070 or HLV39_RS13335 or HLV39_RS13475 or HLV39_RS13930 or HLV39_RS13935 or HLV39_RS13470 or HLV39_RS14310 or HLV39_RS15500 or HLV39_RS15580 and HLV39_RS04195 and HLV39_RS03045 or HLV39_RS05950 or HLV39_RS08645 or HLV39_RS13180 and HLV39_RS05965 and HLV39_RS05580 or HLV39_RS08960

32324. MNXR134324_c14
   3 MNXM735438 + 2 MNXM734792 → 3 MNXM732620 + MNXM7176  (cytosol_14)
   Genes: HLV39_RS09820

32325. MNXR95082_c14
   H2O + MNXM735438 + MNXM357 → MNXM729302 + MNXM732620 + MNXM1057  (cytosol_14)
   Genes: HLV39_RS00885 and HLV39_RS00625 or HLV39_RS00220 or HLV39_RS00340 or HLV39_RS00420 or HLV39_RS00495 or HLV39_RS01365 or HLV39_RS01460 or HLV39_RS04230 or HLV39_RS03115 or HLV39_RS04350 or HLV39_RS05045 or HLV39_RS05650 or HLV39_RS05430 or HLV39_RS06440 or HLV39_RS06605 or HLV39_RS08530 or HLV39_RS08920 or HLV39_RS08745 or HLV39_RS09070 or HLV39_RS10125 or HLV39_RS10110 or HLV39_RS09985 or HLV39_RS09990 or HLV39_RS10300 or HLV39_RS11605 or HLV39_RS12125 or HLV39_RS12785 or HLV39_RS12500 or HLV39_RS14070 or HLV39_RS13335 or HLV39_RS13475 or HLV39_RS13930 or HLV39_RS13935 or HLV39_RS13470 or HLV39_RS14310 or HLV39_RS15500 or HLV39_RS15580 and HLV39_RS04195 and HLV39_RS03045 or HLV39_RS05950 or HLV39_RS08645 or HLV39_RS13180 and HLV39_RS05965 and HLV39_RS05580 or HLV39_RS08960

32326. MNXR107825_c14
   H2O + MNXM735438 + MNXM31772 → MNXM732620 + MNXM1633 + MNXM255  (cytosol_14)
   Genes: HLV39_RS00885 and HLV39_RS00625 or HLV39_RS00220 or HLV39_RS00340 or HLV39_RS00420 or HLV39_RS00495 or HLV39_RS01365 or HLV39_RS01460 or HLV39_RS04230 or HLV39_RS03115 or HLV39_RS04350 or HLV39_RS05045 or HLV39_RS05650 or HLV39_RS05430 or HLV39_RS06440 or HLV39_RS06605 or HLV39_RS08530 or HLV39_RS08920 or HLV39_RS08745 or HLV39_RS09070 or HLV39_RS10125 or HLV39_RS10110 or HLV39_RS09985 or HLV39_RS09990 or HLV39_RS10300 or HLV39_RS11605 or HLV39_RS12125 or HLV39_RS12785 or HLV39_RS12500 or HLV39_RS14070 or HLV39_RS13335 or HLV39_RS13475 or HLV39_RS13930 or HLV39_RS13935 or HLV39_RS13470 or HLV39_RS14310 or HLV39_RS15500 or HLV39_RS15580 and HLV39_RS04195 and HLV39_RS03045 or HLV39_RS05950 or HLV39_RS08645 or HLV39_RS13180 and HLV39_RS05965 and HLV39_RS05580 or HLV39_RS08960

32327. MNXR134222_c14
   H2O + MNXM255 → 2 MNXM1 + MNXM729302 + MNXM736417  (cytosol_14)
   Genes: HLV39_RS06600 or HLV39_RS06585

32328. MNXR139179_c14
   MNXM735438 + MNXM1105120 → MNXM732620 + MNXM731654  (cytosol_14)
   Genes: HLV39_RS01885 or HLV39_RS01880

32329. MNXR95900_c14
   H2O + MNXM735438 + MNXM1153 → MNXM729302 + MNXM732620 + MNXM1527  (cytosol_14)
   Genes: HLV39_RS00885 and HLV39_RS00625 or HLV39_RS00220 or HLV39_RS00340 or HLV39_RS00420 or HLV39_RS00495 or HLV39_RS01365 or HLV39_RS01460 or HLV39_RS04230 or HLV39_RS03115 or HLV39_RS04350 or HLV39_RS05045 or HLV39_RS05650 or HLV39_RS05430 or HLV39_RS06440 or HLV39_RS06605 or HLV39_RS08530 or HLV39_RS08920 or HLV39_RS08745 or HLV39_RS09070 or HLV39_RS10125 or HLV39_RS10110 or HLV39_RS09985 or HLV39_RS09990 or HLV39_RS10300 or HLV39_RS11605 or HLV39_RS12125 or HLV39_RS12785 or HLV39_RS12500 or HLV39_RS14070 or HLV39_RS13335 or HLV39_RS13475 or HLV39_RS13930 or HLV39_RS13935 or HLV39_RS13470 or HLV39_RS14310 or HLV39_RS15500 or HLV39_RS15580 and HLV39_RS04195 and HLV39_RS03045 or HLV39_RS05950 or HLV39_RS08645 or HLV39_RS13180 and HLV39_RS05965 and HLV39_RS05580 or HLV39_RS08960

32330. MNXR94989_c14
   H2O + MNXM735438 + MNXM205 → MNXM729302 + MNXM732620 + MNXM1401  (cytosol_14)
   Genes: HLV39_RS00885 and HLV39_RS00625 or HLV39_RS00220 or HLV39_RS00340 or HLV39_RS00420 or HLV39_RS00495 or HLV39_RS01365 or HLV39_RS01460 or HLV39_RS04230 or HLV39_RS03115 or HLV39_RS04350 or HLV39_RS05045 or HLV39_RS05650 or HLV39_RS05430 or HLV39_RS06440 or HLV39_RS06605 or HLV39_RS08530 or HLV39_RS08920 or HLV39_RS08745 or HLV39_RS09070 or HLV39_RS10125 or HLV39_RS10110 or HLV39_RS09985 or HLV39_RS09990 or HLV39_RS10300 or HLV39_RS11605 or HLV39_RS12125 or HLV39_RS12785 or HLV39_RS12500 or HLV39_RS14070 or HLV39_RS13335 or HLV39_RS13475 or HLV39_RS13930 or HLV39_RS13935 or HLV39_RS13470 or HLV39_RS14310 or HLV39_RS15500 or HLV39_RS15580 and HLV39_RS04195 and HLV39_RS03045 or HLV39_RS05950 or HLV39_RS08645 or HLV39_RS13180 and HLV39_RS05965 and HLV39_RS05580 or HLV39_RS08960

32331. MNXR101554_c14
   H2O + MNXM735438 + MNXM733449 → MNXM729302 + MNXM732620 + MNXM5416  (cytosol_14)
   Genes: HLV39_RS00885 and HLV39_RS00625 or HLV39_RS00220 or HLV39_RS00340 or HLV39_RS00420 or HLV39_RS00495 or HLV39_RS01365 or HLV39_RS01460 or HLV39_RS04230 or HLV39_RS03115 or HLV39_RS04350 or HLV39_RS05045 or HLV39_RS05650 or HLV39_RS05430 or HLV39_RS06440 or HLV39_RS06605 or HLV39_RS08530 or HLV39_RS08920 or HLV39_RS08745 or HLV39_RS09070 or HLV39_RS10125 or HLV39_RS10110 or HLV39_RS09985 or HLV39_RS09990 or HLV39_RS10300 or HLV39_RS11605 or HLV39_RS12125 or HLV39_RS12785 or HLV39_RS12500 or HLV39_RS14070 or HLV39_RS13335 or HLV39_RS13475 or HLV39_RS13930 or HLV39_RS13935 or HLV39_RS13470 or HLV39_RS14310 or HLV39_RS15500 or HLV39_RS15580 and HLV39_RS04195 and HLV39_RS03045 or HLV39_RS05950 or HLV39_RS08645 or HLV39_RS13180 and HLV39_RS05965 and HLV39_RS05580 or HLV39_RS08960

32332. MNXR94931_c14
   H2O + MNXM735438 + MNXM3848 → MNXM729302 + MNXM732620 + MNXM4183  (cytosol_14)
   Genes: HLV39_RS00885 and HLV39_RS00625 or HLV39_RS00220 or HLV39_RS00340 or HLV39_RS00420 or HLV39_RS00495 or HLV39_RS01365 or HLV39_RS01460 or HLV39_RS04230 or HLV39_RS03115 or HLV39_RS04350 or HLV39_RS05045 or HLV39_RS05650 or HLV39_RS05430 or HLV39_RS06440 or HLV39_RS06605 or HLV39_RS08530 or HLV39_RS08920 or HLV39_RS08745 or HLV39_RS09070 or HLV39_RS10125 or HLV39_RS10110 or HLV39_RS09985 or HLV39_RS09990 or HLV39_RS10300 or HLV39_RS11605 or HLV39_RS12125 or HLV39_RS12785 or HLV39_RS12500 or HLV39_RS14070 or HLV39_RS13335 or HLV39_RS13475 or HLV39_RS13930 or HLV39_RS13935 or HLV39_RS13470 or HLV39_RS14310 or HLV39_RS15500 or HLV39_RS15580 and HLV39_RS04195 and HLV39_RS03045 or HLV39_RS05950 or HLV39_RS08645 or HLV39_RS13180 and HLV39_RS05965 and HLV39_RS05580 or HLV39_RS08960

32333. MNXR101405_c14
   H2O + MNXM735438 + MNXM734923 → MNXM729302 + MNXM732620 + MNXM730543  (cytosol_14)
   Genes: HLV39_RS00885 and HLV39_RS00625 or HLV39_RS00220 or HLV39_RS00340 or HLV39_RS00420 or HLV39_RS00495 or HLV39_RS01365 or HLV39_RS01460 or HLV39_RS04230 or HLV39_RS03115 or HLV39_RS04350 or HLV39_RS05045 or HLV39_RS05650 or HLV39_RS05430 or HLV39_RS06440 or HLV39_RS06605 or HLV39_RS08530 or HLV39_RS08920 or HLV39_RS08745 or HLV39_RS09070 or HLV39_RS10125 or HLV39_RS10110 or HLV39_RS09985 or HLV39_RS09990 or HLV39_RS10300 or HLV39_RS11605 or HLV39_RS12125 or HLV39_RS12785 or HLV39_RS12500 or HLV39_RS14070 or HLV39_RS13335 or HLV39_RS13475 or HLV39_RS13930 or HLV39_RS13935 or HLV39_RS13470 or HLV39_RS14310 or HLV39_RS15500 or HLV39_RS15580 and HLV39_RS04195 and HLV39_RS03045 or HLV39_RS05950 or HLV39_RS08645 or HLV39_RS13180 and HLV39_RS05965 and HLV39_RS05580 or HLV39_RS08960

32334. MNXR109199_c14
   H2O + MNXM735438 + MNXM734904 → MNXM732620 + MNXM255 + MNXM730543  (cytosol_14)
   Genes: HLV39_RS00885 and HLV39_RS00625 or HLV39_RS00220 or HLV39_RS00340 or HLV39_RS00420 or HLV39_RS00495 or HLV39_RS01365 or HLV39_RS01460 or HLV39_RS04230 or HLV39_RS03115 or HLV39_RS04350 or HLV39_RS05045 or HLV39_RS05650 or HLV39_RS05430 or HLV39_RS06440 or HLV39_RS06605 or HLV39_RS08530 or HLV39_RS08920 or HLV39_RS08745 or HLV39_RS09070 or HLV39_RS10125 or HLV39_RS10110 or HLV39_RS09985 or HLV39_RS09990 or HLV39_RS10300 or HLV39_RS11605 or HLV39_RS12125 or HLV39_RS12785 or HLV39_RS12500 or HLV39_RS14070 or HLV39_RS13335 or HLV39_RS13475 or HLV39_RS13930 or HLV39_RS13935 or HLV39_RS13470 or HLV39_RS14310 or HLV39_RS15500 or HLV39_RS15580 and HLV39_RS04195 and HLV39_RS03045 or HLV39_RS05950 or HLV39_RS08645 or HLV39_RS13180 and HLV39_RS05965 and HLV39_RS05580 or HLV39_RS08960

32335. MNXR94907_c14
   MNXM735438 + MNXM36534 → MNXM729302 + MNXM732620 + MNXM9073  (cytosol_14)
   Genes: HLV39_RS00885 and HLV39_RS00625 or HLV39_RS00220 or HLV39_RS00340 or HLV39_RS00420 or HLV39_RS00495 or HLV39_RS01365 or HLV39_RS01460 or HLV39_RS04230 or HLV39_RS03115 or HLV39_RS04350 or HLV39_RS05045 or HLV39_RS05650 or HLV39_RS05430 or HLV39_RS06440 or HLV39_RS06605 or HLV39_RS08530 or HLV39_RS08920 or HLV39_RS08745 or HLV39_RS09070 or HLV39_RS10125 or HLV39_RS10110 or HLV39_RS09985 or HLV39_RS09990 or HLV39_RS10300 or HLV39_RS11605 or HLV39_RS12125 or HLV39_RS12785 or HLV39_RS12500 or HLV39_RS14070 or HLV39_RS13335 or HLV39_RS13475 or HLV39_RS13930 or HLV39_RS13935 or HLV39_RS13470 or HLV39_RS14310 or HLV39_RS15500 or HLV39_RS15580 and HLV39_RS04195 and HLV39_RS03045 or HLV39_RS05950 or HLV39_RS08645 or HLV39_RS13180 and HLV39_RS05965 and HLV39_RS05580 or HLV39_RS08960

32336. MNXR95086_c14
   MNXM735438 + MNXM3508 → MNXM729302 + MNXM732620 + MNXM9072  (cytosol_14)
   Genes: HLV39_RS00885 and HLV39_RS00625 or HLV39_RS00220 or HLV39_RS00340 or HLV39_RS00420 or HLV39_RS00495 or HLV39_RS01365 or HLV39_RS01460 or HLV39_RS04230 or HLV39_RS03115 or HLV39_RS04350 or HLV39_RS05045 or HLV39_RS05650 or HLV39_RS05430 or HLV39_RS06440 or HLV39_RS06605 or HLV39_RS08530 or HLV39_RS08920 or HLV39_RS08745 or HLV39_RS09070 or HLV39_RS10125 or HLV39_RS10110 or HLV39_RS09985 or HLV39_RS09990 or HLV39_RS10300 or HLV39_RS11605 or HLV39_RS12125 or HLV39_RS12785 or HLV39_RS12500 or HLV39_RS14070 or HLV39_RS13335 or HLV39_RS13475 or HLV39_RS13930 or HLV39_RS13935 or HLV39_RS13470 or HLV39_RS14310 or HLV39_RS15500 or HLV39_RS15580 and HLV39_RS04195 and HLV39_RS03045 or HLV39_RS05950 or HLV39_RS08645 or HLV39_RS13180 and HLV39_RS05965 and HLV39_RS05580 or HLV39_RS08960

32337. MNXR95032_c14
   MNXM735438 + MNXM961 → MNXM1 + MNXM2927  (cytosol_14)
   Genes: HLV39_RS05425

32338. MNXR109492_c14
   H2O + MNXM735438 + MNXM2704 → MNXM729302 + MNXM732620 + MNXM5844  (cytosol_14)

32339. MNXR109552_c14
   MNXM735438 + MNXM6850 → MNXM1 + MNXM30800  (cytosol_14)
   Genes: HLV39_RS05425

32340. MNXR109513_c14
   H2O + MNXM30800 → MNXM1 + MNXM1107795 + MNXM728199  (cytosol_14)
   Genes: HLV39_RS05435

32341. MNXR109554_c14
   MNXM735438 + MNXM2332 → MNXM1 + MNXM38063  (cytosol_14)
   Genes: HLV39_RS05425

32342. MNXR149709_c14
   MNXM738702 + MNXM735438 + MNXM2614 → H2O + MNXM5 + MNXM735208  (cytosol_14)
   Genes: HLV39_RS03570

32343. MNXR147254_c14
   MNXM735438 + MNXM732791 → MNXM732620 + MNXM730326  (cytosol_14)
   Genes: HLV39_RS04045 or HLV39_RS07230 or HLV39_RS08755 and HLV39_RS06985

32344. MNXR151920_c14
   H2O + MNXM735438 + MNXM2772 → 2 MNXM1 + MNXM726339 + MNXM730246  (cytosol_14)
   Genes: HLV39_RS05425

32345. MNXR147767_c14
   MNXM735438 + MNXM778 → MNXM1 + MNXM732620 + MNXM731588  (cytosol_14)
   Genes: HLV39_RS01885

32346. MNXR151536_c14
   MNXM730763 → MNXM735090 + MNXM739946  (cytosol_14)
   Genes: HLV39_RS03085 and HLV39_RS03080

32347. MNXR136225_c14
   MNXM737787 + MNXM8381 → 2 MNXM1 + MNXM1103302 + MNXM11397  (cytosol_14)
   Genes: HLV39_RS15720

32348. MNXR146162_c14
   MNXM737787 + MNXM736454 → 2 MNXM1 + MNXM1103302 + MNXM740002  (cytosol_14)
   Genes: HLV39_RS15720

32349. MNXR135985_c14
   MNXM737787 + MNXM4507 → 2 MNXM1 + MNXM1103302 + MNXM92575  (cytosol_14)
   Genes: HLV39_RS15720

32350. MNXR136222_c14
   MNXM737787 + MNXM8379 → 2 MNXM1 + MNXM1103302 + MNXM11393  (cytosol_14)
   Genes: HLV39_RS15720

32351. MNXR135989_c14
   MNXM737787 + MNXM736321 → 2 MNXM1 + MNXM1103302 + MNXM92578  (cytosol_14)
   Genes: HLV39_RS15720

32352. MNXR135987_c14
   MNXM737787 + MNXM736327 → 2 MNXM1 + MNXM1103302 + MNXM92580  (cytosol_14)
   Genes: HLV39_RS15720

32353. MNXR146160_c14
   MNXM737787 + MNXM734067 → 2 MNXM1 + MNXM1103302 + MNXM734049  (cytosol_14)
   Genes: HLV39_RS15720

32354. MNXR114626_c14
   MNXM726711 + MNXM164684 → 2 MNXM1 + MNXM53152  (cytosol_14)
   Genes: HLV39_RS03295

32355. MNXR96099_c14
   MNXM1108206 → MNXM729302 + MNXM737340  (cytosol_14)
   Genes: HLV39_RS00490

32356. MNXR145456_c14
   MNXM722355 + MNXM731934 → MNXM1102128 + MNXM727331  (cytosol_14)
   Genes: HLV39_RS11965

32357. MNXR191572_c14_r
   MNXM162 → MNXM1107753  (cytosol_14)
   Genes: HLV39_RS01460 or HLV39_RS08920 or HLV39_RS07790 or HLV39_RS08565

32358. MNXR173260_c14_r
   H2O + MNXM1092518 → MNXM3963  (cytosol_14)
   Genes: HLV39_RS01460 or HLV39_RS08920 or HLV39_RS07790 or HLV39_RS08565

32359. MNXR97428_c14
   H2O + MNXM252 → MNXM1 + MNXM465  (cytosol_14)
   Genes: HLV39_RS11680

32360. MNXR137644_c14
   MNXM252 + MNXM12236 → MNXM235 + MNXM89812  (cytosol_14)
   Genes: HLV39_RS04695

32361. MNXR137645_c14
   MNXM252 + MNXM1755 → MNXM235 + MNXM1843  (cytosol_14)
   Genes: HLV39_RS04695

32362. MNXR137904_c14
   MNXM252 + MNXM740100 → MNXM235 + MNXM376  (cytosol_14)
   Genes: HLV39_RS04695

32363. MNXR145703_c14_r
   MNXM1105857 → MNXM1106057  (cytosol_14)
   Genes: HLV39_RS16100 or HLV39_RS14920

32364. MNXR145703_c14
   MNXM1106057 → MNXM1105857  (cytosol_14)
   Genes: HLV39_RS16100 or HLV39_RS14920

32365. MNXR97143_c14_r
   MNXM529 → MNXM644  (cytosol_14)
   Genes: HLV39_RS15080

32366. MNXR97143_c14
   MNXM644 → MNXM529  (cytosol_14)
   Genes: HLV39_RS15080

32367. MNXR145844_c14
   MNXM725916 → H2O + MNXM727024  (cytosol_14)
   Genes: HLV39_RS11975

32368. MNXR176057_c14
   MNXM731940 + MNXM727159 → MNXM13 + MNXM740696 + MNXM725938  (cytosol_14)
   Genes: HLV39_RS05725

32369. MNXR151795_c14
   2 MNXM731953 + MNXM1105119 → 3 MNXM1 + 2 MNXM731962 + MNXM727871  (cytosol_14)
   Genes: HLV39_RS01885

32370. MNXR152479_c14
   2 MNXM731953 + MNXM727871 → 2 MNXM1 + 2 MNXM731962 + MNXM1108062  (cytosol_14)
   Genes: HLV39_RS01885

32371. MNXR151655_c14_r
   2 H2O + 2 MNXM731953 → 2 MNXM1 + MNXM732620 + 2 MNXM731962  (cytosol_14)
   Genes: HLV39_RS02530

32372. rxn90105_c14
   cpd90018 → MNXM11374  (cytosol_14)
   Genes: HLV39_RS12615

32373. rxn90105_c14_r
   MNXM11374 → cpd90018  (cytosol_14)
   Genes: HLV39_RS12615

32374. MNXR145595_c14
   MNXM741334 + MNXM8825 → H2O + MNXM729076 + MNXM738804  (cytosol_14)

32375. MNXR145906_c14
   MNXM741334 + MNXM1104555 → MNXM1 + MNXM1103458 + MNXM726339 + MNXM729079  (cytosol_14)
   Genes: HLV39_RS02960

32376. MNXR152914_c14
   MNXM741334 + MNXM1094289 + MNXM739517 → MNXM1 + MNXM26 + MNXM123 + MNXM726339 + MNXM729079  (cytosol_14)
   Genes: HLV39_RS03115 and HLV39_RS13335

32377. MNXR188543_c14
   H2O + MNXM1103553 → MNXM1 + MNXM11 + MNXM1101285  (cytosol_14)
   Genes: HLV39_RS13065 or HLV39_RS13785

32378. MNXR189537_c14
   H2O + MNXM1103553 → MNXM1 + MNXM1103590  (cytosol_14)
   Genes: HLV39_RS01785

32379. MNXR110978_c14
   3 H2O + MNXM1103553 → 2 MNXM1 + 2 MNXM9 + MNXM2470  (cytosol_14)
   Genes: HLV39_RS01785 or HLV39_RS13075 or HLV39_RS14235

32380. MNXR108458_c14
   MNXM1103553 + MNXM92760 → MNXM1 + MNXM11 + MNXM92324  (cytosol_14)
   Genes: HLV39_RS01810 or HLV39_RS08945 or HLV39_RS08305

32381. MNXR150131_c14
   2 MNXM1103553 → 2 MNXM1 + 2 MNXM11 + MNXM731193  (cytosol_14)
   Genes: HLV39_RS04570

32382. MNXR122271_c14
   MNXM1103553 + MNXM1102072 + MNXM36 → MNXM1 + MNXM1103313 + MNXM738804 + MNXM1100966 + MNXM8975  (cytosol_14)
   Genes: HLV39_RS06015

32383. MNXR173332_c14
   H2O + MNXM1105905 → 2 MNXM1 + MNXM727276 + MNXM1105920  (cytosol_14)
   Genes: HLV39_RS01390 or HLV39_RS14055

32384. MNXR189353_c14_r
   MNXM1105905 → MNXM1 + H2O + MNXM1104781  (cytosol_14)
   Genes: HLV39_RS04235 or HLV39_RS09980 or HLV39_RS10095 or HLV39_RS11610 and HLV39_RS10280

32385. MNXR191571_c14_r
   MNXM89661 → MNXM1107753  (cytosol_14)
   Genes: HLV39_RS01460 or HLV39_RS08920 or HLV39_RS07790 or HLV39_RS08565

32386. MNXR191427_c14_r
   MNXM89661 → H2O + MNXM1092518  (cytosol_14)
   Genes: HLV39_RS01460 or HLV39_RS08565

32387. MNXR135844_c14
   H2O + MNXM91053 → 2 MNXM1 + MNXM66 + MNXM83847  (cytosol_14)
   Genes: HLV39_RS06970

32388. MNXR134428_c14
   MNXM738702 + MNXM4027 → MNXM5 + MNXM9 + MNXM1453  (cytosol_14)
   Genes: HLV39_RS13165

32389. MNXR106738_c14
   MNXM738702 + MNXM5925 → MNXM5 + MNXM738068 + MNXM490899  (cytosol_14)
   Genes: HLV39_RS08140

32390. MNXR102266_c14
   MNXM738702 + MNXM735438 + MNXM730282 → H2O + MNXM5 + MNXM730275  (cytosol_14)
   Genes: HLV39_RS06365

32391. MNXR102349_c14
   H2O + MNXM90512 → MNXM1 + MNXM9 + MNXM4940  (cytosol_14)

32392. MNXR136038_c14
   H2O + MNXM162484 → MNXM1 + MNXM236 + MNXM740696  (cytosol_14)

32393. MNXR150155_c14
   H2O + MNXM728618 → MNXM1 + MNXM1043 + MNXM740696  (cytosol_14)

32394. MNXR147748_c14
   MNXM729189 → H2O + MNXM728530  (cytosol_14)
   Genes: HLV39_RS04235 or HLV39_RS09980 or HLV39_RS10095 or HLV39_RS11610 and HLV39_RS10280

32395. MNXR147748_c14_r
   H2O + MNXM728530 → MNXM729189  (cytosol_14)
   Genes: HLV39_RS04235 or HLV39_RS09980 or HLV39_RS10095 or HLV39_RS11610 and HLV39_RS10280

32396. MNXR148506_c14
   H2O + MNXM726235 → MNXM1 + MNXM402 + MNXM740696  (cytosol_14)
   Genes: HLV39_RS08945

32397. MNXR188456_c14_r
   MNXM738702 + MNXM511 → MNXM5 + MNXM1102150  (cytosol_14)
   Genes: HLV39_RS08455

32398. MNXR134955_c14
   MNXM728536 + MNXM731940 → MNXM13 + MNXM740696 + MNXM10116  (cytosol_14)
   Genes: HLV39_RS05725 or HLV39_RS08595

32399. MNXR150158_c14
   H2O + MNXM728548 → MNXM1 + MNXM314 + MNXM740696  (cytosol_14)

32400. MNXR152635_c14
   MNXM728726 → H2O + MNXM728706  (cytosol_14)
   Genes: HLV39_RS05730 or HLV39_RS11975

32401. MNXR152633_c14_r
   H2O + MNXM728706 → MNXM738489  (cytosol_14)
   Genes: HLV39_RS05730 or HLV39_RS11975

32402. MNXR152633_c14
   MNXM738489 → H2O + MNXM728706  (cytosol_14)
   Genes: HLV39_RS05730 or HLV39_RS11975

32403. MNXR102176_c14_r
   MNXM114347 → H2O + MNXM90601  (cytosol_14)
   Genes: HLV39_RS05440

32404. MNXR102176_c14
   H2O + MNXM90601 → MNXM114347  (cytosol_14)
   Genes: HLV39_RS05440

32405. MNXR139306_c14
   MNXM1522 → H2O + MNXM722850  (cytosol_14)
   Genes: HLV39_RS05440

32406. MNXR139306_c14_r
   H2O + MNXM722850 → MNXM1522  (cytosol_14)
   Genes: HLV39_RS05440

32407. MNXR104901_c14
   H2O + MNXM730135 → MNXM1 + MNXM1104899 + MNXM962  (cytosol_14)
   Genes: HLV39_RS07640

32408. MNXR153437_c14
   MNXM1104711 → H2O + MNXM739105  (cytosol_14)
   Genes: HLV39_RS14050

32409. MNXR153437_c14_r
   H2O + MNXM739105 → MNXM1104711  (cytosol_14)
   Genes: HLV39_RS14050

32410. MNXR191966_c14_r
   MNXM1105131 → MNXM726902  (cytosol_14)
   Genes: HLV39_RS15715

32411. MNXR191966_c14
   MNXM726902 → MNXM1105131  (cytosol_14)
   Genes: HLV39_RS15715

32412. MNXR153432_c14_r
   H2O + MNXM1106007 → MNXM1104724  (cytosol_14)
   Genes: HLV39_RS04235 or HLV39_RS03725 or HLV39_RS14050

32413. MNXR153432_c14
   MNXM1104724 → H2O + MNXM1106007  (cytosol_14)
   Genes: HLV39_RS04235 or HLV39_RS03725 or HLV39_RS14050

32414. MNXR162535_c14_r
   H2O + MNXM1106007 → MNXM4930  (cytosol_14)
   Genes: HLV39_RS08510 or HLV39_RS09945

32415. MNXR104384_c14
   H2O + MNXM820 → MNXM1 + MNXM25 + MNXM729302 + MNXM159  (cytosol_14)
   Genes: HLV39_RS08745

32416. MNXR100099_c14
   H2O + MNXM1561 → MNXM1 + MNXM9 + MNXM1189  (cytosol_14)
   Genes: HLV39_RS14985

32417. MNXR95377_c14
   H2O + MNXM817 → MNXM26 + MNXM741175  (cytosol_14)
   Genes: HLV39_RS04560 or HLV39_RS13060

32418. MNXR102047_c14
   H2O + MNXM452 → MNXM1 + MNXM9 + MNXM572  (cytosol_14)

32419. MNXR103470_c14_r
   H2O + MNXM1880 → MNXM422  (cytosol_14)

32420. MNXR153380_c14
   MNXM1102072 + MNXM732601 → MNXM1 + MNXM1102167 + MNXM191  (cytosol_14)
   Genes: HLV39_RS11630

32421. MNXR189261_c14
   MNXM1102072 + MNXM90444 → MNXM1 + MNXM1102167 + MNXM1104227  (cytosol_14)
   Genes: HLV39_RS00520

32422. MNXR107349_c14
   MNXM1102072 + MNXM738004 → MNXM1102167 + MNXM731831  (cytosol_14)
   Genes: HLV39_RS11630

32423. MNXR151932_c14
   MNXM1102072 + MNXM739370 → MNXM1 + MNXM1102167 + MNXM736938  (cytosol_14)
   Genes: HLV39_RS11630

32424. MNXR151934_c14
   MNXM1102072 + MNXM739465 → MNXM1 + MNXM1102167 + MNXM737011  (cytosol_14)
   Genes: HLV39_RS11630

32425. MNXR146991_c14
   MNXM1102072 + MNXM740279 → MNXM1 + MNXM1102167 + MNXM1104922  (cytosol_14)
   Genes: HLV39_RS04105